A KEGG organism pathway
Organism: Rickettsia prowazekii RpGvF24 (Prokaryotes > Bacteria > Alphaproteobacteria > Rickettsia)
Genes are placed on KEGG's reference pathway by orthology. The organism may not use every step.

## Reactions
2-Oxoadipate => Glutaryl-CoA. 2-Oxoadipate + CoA + NAD+ <=> Glutaryl-CoA + CO2 + NADH + H+ (R01933, EC 1.2.1.-). Catalysed by dihydrolipoyl dehydrogenase: MA7_02230, MA7_03895; 2-oxoglutarate dehydrogenase E2 component (dihydrolipoamide succinyltransferase): MA7_00865.
Crotonoyl-CoA => (S)-3-Hydroxybutanoyl-CoA. (S)-3-Hydroxybutanoyl-CoA <=> Crotonoyl-CoA + H2O (R03026, EC 4.2.1.17). Catalysed by 3-hydroxyacyl-CoA dehydrogenase / enoyl-CoA hydratase / 3-hydroxybutyryl-CoA epimerase: MA7_02675.
(S)-3-Hydroxybutanoyl-CoA => Acetoacetyl-CoA. (S)-3-Hydroxybutanoyl-CoA + NAD+ <=> Acetoacetyl-CoA + NADH + H+ (R01975, EC 1.1.1.35). Catalysed by 3-hydroxyacyl-CoA dehydrogenase / enoyl-CoA hydratase / 3-hydroxybutyryl-CoA epimerase: MA7_02675.
Acetoacetyl-CoA => Acetyl-CoA. 2 Acetyl-CoA <=> CoA + Acetoacetyl-CoA (R00238, EC 2.3.1.9). Catalysed by acetyl-CoA C-acetyltransferase: MA7_03560.

This pathway is Tryptophan metabolism - Rickettsia prowazekii RpGvF24.
KEGG pathway rpv00380
Class: Metabolism > Amino acid metabolism
